Glutathione metabolism in an organism or community that the file does not name
Subsystem of Geobacillus thermoglucosidasius genome-scale model (biosustain/p-thermo), a genome-scale metabolic model of an organism or community that the file does not name. It holds 9 reactions and 13 genes.

reaction | equation | compartment | EC | gene rule | PMID
R00267 | NADP+ + 1-Hydroxypropane-1,2,3-tricarboxylic acid ⇌ CO2 + Reduced nicotinamide adenine dinucleotide phosphate + Oxoglutaric acid + H+ | cytosol | 1.1.1.42 | Gthg02993 | -
R01528 | 6-Phospho-D-gluconate + NADP+ ⇌ D-Ribulose 5-phosphate + CO2 + Reduced nicotinamide adenine dinucleotide phosphate + H+ | cytosol | 1.1.1.44, 1.1.1.351 | Gthg00254 or Gthg02547 | -
R02736 | NADP+ + beta-D-Glucose 6-phosphate ⇌ Reduced nicotinamide adenine dinucleotide phosphate + 6-Phospho-D-glucono-1,5-lactone + H+ | cytosol | 1.1.1.49, 1.1.1.363 | Gthg00255 or Gthg02546 | -
R00274 | 2 GSH + Oxydol ⇌ Oxidized glutathione + 2 H2O | cytosol | 1.11.1.9 | Gthg01477 or Gthg01552 | -
R00494 | H2O + GSH ⇌ Cys-Gly + Glutamate | cytosol | 3.4.19.13 | Gthg04154 | -
R00899 | Cys-Gly + H2O ⇌ Gly + L-Cysteine | cytosol | 3.4.11.1, 3.4.11.2, 3.4.11.23, 3.4.13.- | Gthg03248 or Gthg03075 | -
R01920 | 1,4-Diaminobutane + (5-Deoxy-5-adenosyl)(3-aminopropyl)methylsulfonium cation ⇌ 5’-Methylthioadenosine + Spermidine | cytosol | 2.5.1.16 | Gthg01623 or Gthg04077 | -
R02869 | Spermidine + (5-Deoxy-5-adenosyl)(3-aminopropyl)methylsulfonium cation ⇌ 5’-Methylthioadenosine + Spermine | cytosol | 2.5.1.16, 2.5.1.22 | Gthg01623 or Gthg04077 | -
R01917 | tRNA(Glu) + GSH + Spermidine ⇌ ADP + Orthophosphoric acid + N1-(gamma-L-Glutamyl-L-cysteinyl-glycyl)-spermidine | cytosol | 6.3.1.8, 6.3.1.9 | Gthg02120 | -

Genes: Gthg02993, Gthg01477, Gthg01552, Gthg04154, Gthg03248, Gthg03075, Gthg00254, Gthg02547, Gthg01623, Gthg04077, Gthg00255, Gthg02546, Gthg02120